AGORA2 Escherichia coli O104 H4 str Ec12 0465: Steroid metabolism
Organism: Escherichia coli O104 H4 str Ec12 0465
3 reactions and 5 genes.

1. 3alpha,7alpha,24-trihydroxy-5beta-cholestanoyl-CoA oxidoreductase (NAD) (CE5166OR)
   25(S)-trihydroxycoprostanoyl-CoA + NAD+ <-> 3a,7a-Dihydroxy-5b-24-oxocholestanoyl-CoA + H+ + NADH  (cytosol)
   Genes: AK820_RS24525 or AK820_RS15920

2. 11-Deoxycorticosterone ketol-isomerase (DOCTNKI)
   11-deoxycorticosterone <-> 20-Hydroxy-3-oxopregn-4-en-21-al  (cytosol)
   Genes: AK820_RS18110 or WP_000724173.1

3. 20Alpha-Hydroxycholesterol, Hydrogen-Donor:Oxygen Oxidoreductase (17-Alpha-Hydroxylating) (HMR_1933), EC 1.14.99.9
   20-hydroxycholesterol + H+ + NADPH + O2 -> 17Alpha,20Alpha-Dihydroxycholesterol + H2O + NADP+  (cytosol)
   Genes: WP_000105636.1
   KEGG R04853